DNA replication - Bacillus sp. Pc3
KEGG pathway bacp03030
Organism: Bacillus sp. Pc3 (Prokaryotes > Bacteria > Bacilli > Bacillus)
Genes are placed on KEGG's reference pathway by orthology. The organism may not use every step.
Only part of this genome's gene assignments is listed here.
Class: Genetic Information Processing > Replication and repair

[Genes]
ligA (SB24_06350): NAD-dependent DNA ligase LigA [K01972; EC 6.5.1.2]
SB24_10045: replicative DNA helicase [K02314; EC 5.6.2.3]
SB24_16980: DNA primase [K02316; EC 2.7.7.101]
SB24_15605: DNA polymerase I [K02335; EC 2.7.7.7]
dnaE (SB24_15525): DNA polymerase III DnaE [K02337; EC 2.7.7.7]
SB24_09725: DNA polymerase III subunit beta [K02338; EC 2.7.7.7]
SB24_16810: DNA polymerase III subunit delta [K02340; EC 2.7.7.7]
SB24_09540: DNA polymerase III subunit delta' [K02341; EC 2.7.7.7]
SB24_09615: DNA polymerase III subunit gamma/tau [K02343; EC 2.7.7.7]
SB24_09815: single-stranded DNA-binding protein [K03111]
SB24_11940: single-stranded DNA-binding protein [K03111]
rnhA (SB24_18635): ribonuclease HI [K03469; EC 3.1.26.4]
SB24_18645: ribonuclease HI [K03469; EC 3.1.26.4]
SB24_01760: ribonuclease HII [K03470; EC 3.1.26.4]
SB24_15825: ribonuclease HIII [K03471; EC 3.1.26.4]
polC (SB24_01495): DNA polymerase III PolC [K03763; EC 2.7.7.7]
